Starch and sucrose metabolism in Bacteroides fragilis YCH46
Subsystem of 295405.11 (emmamglass/PATHGENN), a genome-scale metabolic model of Bacteroides fragilis YCH46. It holds 13 reactions and 42 genes.
The model file names no subsystems; reactions are grouped by the subsystem or pathway that their identifiers have in BiGG, VMH, KEGG or MetaCyc, so a group may be only a fragment of its pathway.
Gene identifiers with a prefix, such as bfs:BF9343_2818, appear to be sequence matches in KEGG and can belong to other species.

- D-Glucoside + H2O ⇌ ROH + D-Glucose in the cytosol. D-Glucoside glucohydrolase (EC 3.2.1.21), encoded by bfs:BF9343_2818 or bfr:BF0832 or salh:HMF8227_00894 or bfr:BF0330 or ttu:TERTU_3750 or bfr:BF3064 or bis:DXK01_002960 or bfr:BF0841 or dun:FDZ78_00815 or bfr:BF4372 or bfg:BF638R_0396 or bfr:BF0940.
- TRHL + H2O ⇌ 2 D-Glucose in the cytosol. Alpha,Alpha-Trehalase (Vacuolar) (EC 3.2.1.28), encoded by aza:AZKH_2673 or zga:ZOBELLIA_239.
- CELB + H2O ⇌ 2 beta-D-Glucose in the cytosol. Cellobiose Glucohydrolase (EC 3.2.1.21), encoded by bfs:BF9343_2818 or bfr:BF0832 or salh:HMF8227_00894 or bfr:BF0330 or ttu:TERTU_3750 or bfr:BF3064 or bis:DXK01_002960 or bfr:BF0841 or dun:FDZ78_00815 or bfr:BF4372 or bfg:BF638R_0396 or bfr:BF0940.
- UDPglucuronate ⇌ UDPgalacturonate in the cytosol. UDP glucuronic epimerase (EC 5.1.3.6), encoded by deo:CAY53_10930 or gfe:Gferi_19540 or bfr:BF3440 or bfr:BF1838 or bfr:BF3921.
- Amylose + Glucose-1-phosphate ⇌ Phosphate + Starch in the cytosol. 1,4-alpha-D-Glucan:orthophosphate alpha-D-glucosyltransferase (EC 2.4.1.1), encoded by bfr:BF3828 or bfr:BF2726 or bfr:BF3261 or theu:HPC62_18380 or ttz:FHG85_03040.
- 6-Phosphosucrose + H2O ⇌ D-glucose-6-phosphate + D-Fructose in the cytosol. Beta-Fructofuranosidase (EC 3.2.1.26), encoded by mil:ML5_4286 or muh:HYN43_010185.
- H2O + Sucrose ⇌ ALPHA-D-GLUCOSE + FRUCTOSE in the cytosol. R06088 (EC 3.2.1.20, 3.2.1.26, 3.2.1.48), encoded by mil:ML5_4286 or fln:FLA_4894 or bfr:BF3988 or arb:A9P82_00655 or bfr:BF1397 or bfr:BF3492 or gwc:GWCH70_0704 or muh:HYN43_010185 or bfr:BF1323.
- Maltose + H2O ⇌ 2 ALPHA-D-GLUCOSE in the cytosol. maltose glucohydrolase (EC 3.2.1.20), encoded by fln:FLA_4894 or bfr:BF3988 or arb:A9P82_00655 or bfr:BF1397 or bfr:BF3492 or gwc:GWCH70_0704 or bfr:BF1323.
- beta-D-Glucose 1-phosphate + ALPHA-D-GLUCOSE → Phosphate + Maltose in the cytosol. Maltose:phosphate 1-beta-D-glucosyltransferase (EC 2.4.1.8), encoded by bfr:BF3310.
- FRUCTOSE + ATP ⇌ ADP + H+ + 6-O-phosphonato-beta-D-fructofuranose in the cytosol. Hexokinase (EC 2.7.1.1, 2.7.1.4), encoded by bfr:BF3340 or bfr:BF2523 or bfr:BF0171 or bme:BMEI1779.
- H+ + UDPglucuronate → UDP-xylose + CO2 in the cytosol. Udp-Glucuronate Decarboxylase (EC 4.1.1.35), encoded by bfr:BF2132.
- beta-D-Glucose 1-phosphate ⇌ beta-D-Glucose 6-phosphate in the cytosol. beta-D-Glucose 1-phosphate 1,6-phosphomutase (EC 5.4.2.6), encoded by btho:Btheta7330_02287 or psac:PSM36_3078.
- CTP + Glucose-1-phosphate ⇌ CDP-glucose + PPi in the cytosol. Ctp:Alpha-D-Glucose-1-Phosphate Cytidylyltransferase (EC 2.7.7.33), encoded by bfr:BF1534.